# Sulfur metabolism - Chlamydia psittaci 02DC15
KEGG pathway chi00920
Organism: Chlamydia psittaci 02DC15 (Prokaryotes > Bacteria > Chlamydiota > Chlamydia)
The steps and any description are KEGG's general ones. This genome's genes are matched to them by orthology.
Only part of this genome's gene assignments is listed here.
Class: Metabolism > Energy metabolism

Reactions
Sulfite <=> Hydrogen sulfide. Hydrogen sulfide + 3 NADP+ + 3 H2O <=> Sulfite + 3 NADPH + 3 H+ (R00858, EC 1.8.1.2). Catalysed by sulfite reductase (NADPH) flavoprotein alpha-component: CPS0B_0221.
3'-Phosphoadenylyl sulfate => Adenylyl sulfate. 3'-Phosphoadenylyl sulfate + H2O <=> Adenylyl sulfate + Orthophosphate (R00508, EC 3.1.3.7). Catalysed by 3'(2'), 5'-bisphosphate nucleotidase: CPS0B_0901.
